One subsystem of AGORA2 Blautia nov ERR2221170, a genome-scale metabolic model of Blautia nov ERR2221170, version 2.01: 4 reactions and 3 genes.

reaction | equation | compartment | EC | gene rule | PMID
Dimethylallyltranstransferase | Dimethylallyl diphosphate + Isopentenyl diphosphate -> Geranyl diphosphate + Diphosphate | cytosol | 2.5.1.1 | unknown genes and ERR2221170.contigs.RAST.CDS.2330 and unknown gene | -
Geranyltranstransferase | Geranyl diphosphate + Isopentenyl diphosphate -> Farnesyl diphosphate + Diphosphate | cytosol | 2.5.1.10 | unknown gene and ERR2221170.contigs.RAST.CDS.2330 and unknown genes | -
Farnesyltranstransferase | Farnesyl diphosphate + Isopentenyl diphosphate -> 2-trans,6-trans,10-trans-geranylgeranyl diphosphate(3-) + Diphosphate | cytosol | 2.5.1.29 | ERR2221170.contigs.RAST.CDS.3953 | -
Farnesyltranstransferase (Trans, Trans, Cis-Geranylgeranyl Diphosphate-Generating) | Farnesyl diphosphate + Isopentenyl diphosphate -> Diphosphate + trans,trans,cis-Geranylgeranyl diphosphate | cytosol | 2.5.1.- | ERR2221170.contigs.RAST.CDS.1551 | -

Genes: ERR2221170.contigs.RAST.CDS.2330, ERR2221170.contigs.RAST.CDS.3953, ERR2221170.contigs.RAST.CDS.1551

Subsystem: Cholesterol metabolism